Cardiolipin Biosynthesis CL(i-14:0/i-15:0/i-15:0/18:0) (PW450224)

Organism: Homo sapiens
Category: Metabolic

Description:
Cardiolipin (CL) is an important component of the inner mitochondrial membrane where it constitutes about 20% of the total lipid composition. It is essential for the optimal function of numerous enzymes that are involved in mitochondrial energy metabolism (Wikipedia). Cardiolipin biosynthesis occurs mainly in the mitochondria, but there also exists an alternative synthesis route for CDP-diacylglycerol that takes place in the endoplasmic reticulum. This second route may supplement this pathway. All membrane-localized enzymes are coloured dark green in the image. First, dihydroxyacetone phosphate (or glycerone phosphate) from glycolysis is used by the cytosolic enzyme glycerol-3-phosphate dehydrogenase [NAD(+)] to synthesize sn-glycerol 3-phosphate. Second, the mitochondrial outer membrane enzyme glycerol-3-phosphate acyltransferase esterifies an acyl-group to the sn-1 position of sn-glycerol 3-phosphate to form 1-acyl-sn-glycerol 3-phosphate (lysophosphatidic acid or LPA). Third, the enzyme 1-acyl-sn-glycerol-3-phosphate acyltransferase converts LPA into phosphatidic acid (PA or 1,2-diacyl-sn-glycerol 3-phosphate) by esterifying an acyl-group to the sn-2 position of the glycerol backbone. PA is then transferred to the inner mitochondrial membrane to continue cardiolipin synthesis. Fourth, magnesium-dependent phosphatidate cytidylyltransferase catalyzes the conversion of PA into CDP-diacylglycerol. Fifth, CDP-diacylglycerol--glycerol-3-phosphate 3-phosphatidyltransferase synthesizes phosphatidylglycerophosphate (PGP). Sixth, phosphatidylglycerophosphatase and protein-tyrosine phosphatase dephosphorylates PGP to form phosphatidylglycerol (PG). Last, cardiolipin synthase catalyzes the synthesis of cardiolipin by transferring a phosphatidyl group from a second CDP-diacylglycerol to PG. It requires a divalent metal cation cofactor.

Proteins:
Glycerol-3-phosphate dehydrogenase [NAD(+)], cytoplasmic (GPD1, P21695); 1-Acyl-sn-glycerol-3-phosphate acyltransferase epsilon (AGPAT5, Q9NUQ2); Phosphatidate cytidylyltransferase 2 (CDS2, O95674); CDP-diacylglycerol--glycerol-3-phosphate 3-phosphatidyltransferase, mitochondrial (PGS1, Q32NB8); Phosphatidylglycerophosphatase and protein-tyrosine phosphatase 1 (PTPMT1, Q8WUK0); Cardiolipin synthase (CRLS1, Q9UJA2); Glycerol-3-phosphate acyltransferase

Genes in the diagram:
GPAM

Metabolites:
CDP-DG(i-14:0/i-15:0); Coenzyme A; Cytidine monophosphate; Cytidine triphosphate; Dihydroxyacetone phosphate; Glycerol 3-phosphate; Hydrogen Ion; Isopentadecanoyl-CoA; Isotetradecanoyl-CoA; LysoPA(i-14:0/0:0); NAD; NADH; PA(i-14:0/i-15:0); PG(16:0/16:0); PGP(i-14:0/i-15:0); Phosphate; Pyrophosphate; Water

Reactions among these elements:
1. Dihydroxyacetone phosphate + NADH => Glycerol 3-phosphate + NAD; enzyme: Glycerol-3-phosphate dehydrogenase [NAD(+)], cytoplasmic (GPD1)
2. Isotetradecanoyl-CoA + Glycerol 3-phosphate => Coenzyme A + LysoPA(i-14:0/0:0); enzyme: Glycerol-3-phosphate acyltransferase (GPAM)
3. LysoPA(i-14:0/0:0) + Isopentadecanoyl-CoA => PA(i-14:0/i-15:0) + Coenzyme A; enzyme: 1-Acyl-sn-glycerol-3-phosphate acyltransferase epsilon (AGPAT5)
4. Cytidine triphosphate + PA(i-14:0/i-15:0) => Pyrophosphate + CDP-DG(i-14:0/i-15:0); enzyme: Phosphatidate cytidylyltransferase 2 (CDS2)
5. CDP-DG(i-14:0/i-15:0) + Glycerol 3-phosphate => PGP(i-14:0/i-15:0) + Cytidine monophosphate; enzyme: CDP-diacylglycerol--glycerol-3-phosphate 3-phosphatidyltransferase, mitochondrial (PGS1)

References:
PMID 16678169, PMID 21173190, PMID 22409430, PMID 18238778